Transport, extracellular in Streptococcus agalactiae GB00923 (part 2 of 3)
Subsystem of AGORA2 Streptococcus agalactiae GB00923, a genome-scale metabolic model of Streptococcus agalactiae GB00923, version 2.01. It holds 470 reactions and 126 genes.

159. L-cysteine transport via ABC system (CYSabc), EC 3.6.3.21
   ATP [cytosol] + L-cysteine [extracellular space] + Water [cytosol] → ADP [cytosol] + L-cysteine [cytosol] + proton [cytosol] + hydrogenphosphate [cytosol]
   Genes: 1154951.3.433_19.peg or 1154951.3.832_20.peg or 1154951.3.833_19.peg

160. Glucuronate transport in via proton symport Deaminated Amiodarone Glucuronide (M14) (DAA_GLCt2)
   Deaminated Amiodarone Glucuronide (M14) [extracellular space] + proton [extracellular space] → Deaminated Amiodarone Glucuronide (M14) [cytosol] + proton [cytosol]

161. beta-glucuronidase reaction product export Deaminated Amiodarone (M5) (DAAte)
   Deaminated Amiodarone (M5) [cytosol] → Deaminated Amiodarone (M5) [extracellular space]

162. diacetyl transport out via proton antiport (DACTt3)
   Diacetyl [cytosol] + proton [extracellular space] → Diacetyl [extracellular space] + proton [cytosol]

163. M-diaminopimelic acid ABC transport (DAPabc)
   meso-2,6-Diaminoheptanedioate [extracellular space] + ATP [cytosol] + Water [cytosol] → meso-2,6-Diaminoheptanedioate [cytosol] + ADP [cytosol] + proton [cytosol] + hydrogenphosphate [cytosol]

164. Glucuronate transport in via proton symport Diclofenac Acyl Glucuronide (DCF_GLCt2)
   Diclofenac Acyl Glucuronide [extracellular space] + proton [extracellular space] → Diclofenac Acyl Glucuronide [cytosol] + proton [cytosol]

165. beta-glucuronidase reaction product export Diclofenac (DCFte)
   Diclofenac [cytosol] → Diclofenac [extracellular space]

166. Glucuronate transport in via proton symport Di-N-Desethylamiodarone Glucuronide Conjugate (DDEA_Glc) (DDEA_GLCt2)
   Di-N-Desethylamiodarone Glucuronide Conjugate (DDEA_Glc) [extracellular space] + proton [extracellular space] → Di-N-Desethylamiodarone Glucuronide Conjugate (DDEA_Glc) [cytosol] + proton [cytosol]

167. beta-glucuronidase reaction product export Di-N-Desethylamiodarone (DDEA) (DDEAte)
   Di-N-Desethylamiodarone (DDEA) [cytosol] → Di-N-Desethylamiodarone (DDEA) [extracellular space]

168. Glucuronate transport in via proton symport Desmethylastemozole Glucuronide (DES_ASTZL_GLCt2)
   Desmethylastemozole Glucuronide [extracellular space] + proton [extracellular space] → Desmethylastemozole Glucuronide [cytosol] + proton [cytosol]

169. beta-glucuronidase reaction product export Desmethylastemizole (DES_ASTZLte)
   Desmethylastemizole [cytosol] → Desmethylastemizole [extracellular space]

170. Gemcitabine (2,2-difluorodeoxycytidine) Purine nucleoside ABC transporter (DFDCYTDabc)
   ATP [cytosol] + Gemcitabine [extracellular space] + Water [cytosol] → ADP [cytosol] + Gemcitabine [cytosol] + proton [cytosol] + hydrogenphosphate [cytosol]
   Genes: 1154951.3.1818_23.peg or 1154951.3.1824_22.peg or 1154951.3.1825_23.peg or 1154951.3.1826_24.peg or 1154951.3.1827_25.peg

171. 2,2-Difluorodeoxyuridine export (DFDURIte)
   2,2-Difluorodeoxyuridine [cytosol] → 2,2-Difluorodeoxyuridine [extracellular space]
   Genes: 1154951.3.1818_23.peg or 1154951.3.1824_22.peg or 1154951.3.1825_23.peg or 1154951.3.1826_24.peg or 1154951.3.1827_25.peg

172. Glucuronate transport in via proton symport Digoxin 16-Glucuronide (DIGOXIN_GLCt2)
   Digoxin 16-Glucuronide [extracellular space] + proton [extracellular space] → Digoxin 16-Glucuronide [cytosol] + proton [cytosol]

173. beta-glucuronidase reaction product export Digoxin (DIGOXINte)
   Digoxin [cytosol] → Digoxin [extracellular space]

174. Glucuronate transport in via proton symport Deleobuvir Glucuronide (DLB_GLCt2)
   Deleobuvir Glucuronide [extracellular space] + proton [extracellular space] → Deleobuvir Glucuronide [cytosol] + proton [cytosol]

175. beta-glucuronidase reaction product export Deleobuvir (DLBte)
   Deleobuvir [cytosol] → Deleobuvir [extracellular space]

176. beta-glucuronidase reaction product export 5-O-Desmethyl Donepezil (DNPZ_5DESte)
   5-O-Desmethyl Donepezil [cytosol] → 5-O-Desmethyl Donepezil [extracellular space]

177. beta-glucuronidase reaction product export 6-O-Desmethyldonepezil (DNPZ_6DESte)
   6-O-Desmethyldonepezil [cytosol] → 6-O-Desmethyldonepezil [extracellular space]

178. Glucuronate transport in via proton symport Donepezil Metabolite M11 (DNPZ_M11t2)
   Donepezil Metabolite M11 [extracellular space] + proton [extracellular space] → Donepezil Metabolite M11 [cytosol] + proton [cytosol]

179. Glucuronate transport in via proton symport Donepezil Metabolite M12 (DNPZ_M12t2)
   Donepezil Metabolite M12 [extracellular space] + proton [extracellular space] → Donepezil Metabolite M12 [cytosol] + proton [cytosol]

180. Glucuronate transport in via proton symport Donepezil Metabolite M13 (DNPZ_M13t2)
   Donepezil Metabolite M13 [extracellular space] + proton [extracellular space] → Donepezil Metabolite M13 [cytosol] + proton [cytosol]

181. Glucuronate transport in via proton symport Donepezil Metabolite M14 (DNPZ_M14t2)
   Donepezil Metabolite M14 [extracellular space] + proton [extracellular space] → Donepezil Metabolite M14 [cytosol] + proton [cytosol]

182. beta-glucuronidase reaction product export Donepezil Metabolite M9 (DNPZ_M9te)
   Donepezil Metabolite M9 [cytosol] → Donepezil Metabolite M9 [extracellular space]

183. Glucuronate transport in via proton symport Etravarine Dihydroxylated Glucuronide (DOH_ETR_GLCt2)
   Etravarine Dihydroxylated Glucuronide [extracellular space] + proton [extracellular space] → Etravarine Dihydroxylated Glucuronide [cytosol] + proton [cytosol]

184. beta-glucuronidase reaction product export Etravarine Dihydroxylated (M4  M5  M6) (DOH_ETRte)
   Etravarine Dihydroxylated (M4, M5, M6) [cytosol] → Etravarine Dihydroxylated (M4, M5, M6) [extracellular space]

185. Glucuronate transport in via proton symport Dihydroxyvoriconazole Glucuronide (DOH_VCZ_GLCt2)
   Dihydroxyvoriconazole Glucuronide [extracellular space] + proton [extracellular space] → Dihydroxyvoriconazole Glucuronide [cytosol] + proton [cytosol]

186. beta-glucuronidase reaction product export Dihydroxyvoriconazole (DOH_VCZte)
   Dihydroxyvoriconazole [cytosol] → Dihydroxyvoriconazole [extracellular space]

187. Deoxyribose transport via ABC system (DRIBabc)
   ATP [cytosol] + 2-deoxy-D-ribose [extracellular space] + Water [cytosol] → ADP [cytosol] + 2-deoxy-D-ribose [cytosol] + proton [cytosol] + hydrogenphosphate [cytosol]
   Genes: SAG0360_RS116955 and SAG0360_RS116950 and SAG0360_RS116960 and SAG0360_RS116965

188. Glucuronate transport in via proton symport Dextrorphan O-Glucuronide (DXO_GLCt2)
   Dextrorphan O-Glucuronide [extracellular space] + proton [extracellular space] → Dextrorphan O-Glucuronide [cytosol] + proton [cytosol]

189. beta-glucuronidase reaction product export Dextrorphan (DXOte)
   Dextrorphan [cytosol] → Dextrorphan [extracellular space]

190. D-Lactate Transport via Proton Symport (D_LACt2)
   proton [extracellular space] + D-lactate [extracellular space] ⇌ proton [cytosol] + D-lactate [cytosol]

191. Glucuronate transport in via proton symport Efavirenz Glucuronide (EFV_GLCt2)
   Efavirenz Glucuronide [extracellular space] + proton [extracellular space] → Efavirenz Glucuronide [cytosol] + proton [cytosol]

192. beta-glucuronidase reaction product export Efavirenz (EFVte)
   Efavirenz [cytosol] → Efavirenz [extracellular space]

193. Glucuronate transport in via proton symport Eltrombopag Glucuronide (M2) (ELTR_GLCt2)
   Eltrombopag Glucuronide (M2) [extracellular space] + proton [extracellular space] → Eltrombopag Glucuronide (M2) [cytosol] + proton [cytosol]

194. Glucuronate transport in via proton symport Eltrombopag M3 (Glucuronide Conjugate) (ELTR_M3t2)
   Eltrombopag M3 (Glucuronide Conjugate) [extracellular space] + proton [extracellular space] → Eltrombopag M3 (Glucuronide Conjugate) [cytosol] + proton [cytosol]

195. Glucuronate transport in via proton symport Eltrombopag M4 (Glucuronide Conjugate) (ELTR_M4t2)
   Eltrombopag M4 (Glucuronide Conjugate) [extracellular space] + proton [extracellular space] → Eltrombopag M4 (Glucuronide Conjugate) [cytosol] + proton [cytosol]

196. beta-glucuronidase reaction product export Eltrombopag (ELTRte)
   Eltrombopag [cytosol] → Eltrombopag [extracellular space]

197. beta-glucuronidase reaction product export estradiol (ESTRADIOLte)
   Estradiol c [cytosol] → Estradiol c [extracellular space]

198. beta-glucuronidase reaction product export estriol (ESTRIOLte)
   Estriol c [cytosol] → Estriol c [extracellular space]

199. beta-glucuronidase reaction product export estrone (ESTRONEt)
   Estrone cytosol [cytosol] → Estrone cytosol [extracellular space]

200. ethanol reversible transport via proton symport (ETOHt2r)
   Ethanol [extracellular space] + proton [extracellular space] ⇌ Ethanol [cytosol] + proton [cytosol]

201. Glucuronate transport in via proton symport Ezetimibe Glucuronide (EZTMB_GLCt2)
   Ezetimibe Glucuronide [extracellular space] + proton [extracellular space] → Ezetimibe Glucuronide [cytosol] + proton [cytosol]

202. beta-glucuronidase reaction product export Ezetimibe (EZTMBte)
   Ezetimibe [cytosol] → Ezetimibe [extracellular space]

203. iron (II) transport via ABC system (FE2abc)
   ATP [cytosol] + Fe2+ [extracellular space] + Water [cytosol] → ADP [cytosol] + Fe2+ [cytosol] + proton [cytosol] + hydrogenphosphate [cytosol]

204. iron (III) transport via ABC system (FE3abc), EC 3.6.3.30
   ATP [cytosol] + Fe3+ [extracellular space] + Water [cytosol] → ADP [cytosol] + Fe3+ [cytosol] + proton [cytosol] + hydrogenphosphate [cytosol]

205. Ferrichrome transport via ABC module (FECRMabc)
   ATP [cytosol] + Ferrichrome [extracellular space] + Water [cytosol] → ADP [cytosol] + Ferrichrome [cytosol] + proton [cytosol] + hydrogenphosphate [cytosol]
   Genes: unknown genes and SAG0360_RS122345) or unknown genes and (SAG0360_RS117670 or SAG0360_RS122335))

206. iron (III) dicitrate transport via ABC system (FEDCabc)
   ATP [cytosol] + 2 Citrate [extracellular space] + Fe3+ [extracellular space] + Water [cytosol] → ADP [cytosol] + 2 Citrate [cytosol] + Fe3+ [cytosol] + proton [cytosol] + hydrogenphosphate [cytosol]
   Genes: SAG0360_RS122330

207. formate transport via diffusion (FORt)
   Formate [extracellular space] ⇌ Formate [cytosol]

208. D-fructose transport via PEP:Pyr PTS (FRUpts)
   D-Fructose [extracellular space] + Phosphoenolpyruvate [cytosol] → D-Fructose 1-phosphate [cytosol] + Pyruvate [cytosol]
   Genes: SAG0360_RS114705 and SAG0360_RS117415 and SAG0360_RS117415 and SAG0360_RS117415 and unknown gene

209. Glucuronate transport in via proton symport fluvstatin-glucuronide (FVSGLUCt2)
   fluvstatin-glucuronide [extracellular space] + proton [extracellular space] → fluvstatin-glucuronide [cytosol] + proton [cytosol]

210. Glucuronate transport in via proton symport des-isopropyl-dihydro-fluvastatin-tetranor-glucuronide (FVSTETGLUt2)
   des-isopropyl-dihydro-fluvastatin-tetranor-glucuronide [extracellular space] + proton [extracellular space] → des-isopropyl-dihydro-fluvastatin-tetranor-glucuronide [cytosol] + proton [cytosol]

211. beta-glucuronidase reaction product export des-isopropyl-dihydro-fluvastatin-tetranor (FVSTETte)
   des-isopropyl-dihydro-fluvastatin-tetranor [cytosol] → des-isopropyl-dihydro-fluvastatin-tetranor [extracellular space]

212. beta-glucuronidase reaction product export fluvastatin (FVSte)
   fluvastatin [cytosol] → fluvastatin [extracellular space]

213. Galactitol transport via PEP:Pyr PTS (GALTpts)
   galactitol [extracellular space] + Phosphoenolpyruvate [cytosol] → Galactitol 1-phosphate [cytosol] + Pyruvate [cytosol]
   Genes: SAG0360_RS114705 and SAG0360_RS113165 and unknown genes

214. D-galactose transport via ABC system (GALabc), EC 3.6.3.17
   ATP [cytosol] + D-Galactose [extracellular space] + Water [cytosol] → ADP [cytosol] + D-Galactose [cytosol] + proton [cytosol] + hydrogenphosphate [cytosol]

215. D-glucosamine transport via PEP:Pyr PTS (GAMpts)
   D-Glucosamine [extracellular space] + Phosphoenolpyruvate [cytosol] → D-Glucosamine 6-phosphate [cytosol] + Pyruvate [cytosol]
   Genes: SAG0360_RS114705 and unknown gene

216. gbbtn[c] ABC transport (GBBTNabc)
   ATP [cytosol] + gamma-butyrobetaine [extracellular space] + Water [cytosol] → ADP [cytosol] + gamma-butyrobetaine [cytosol] + proton [cytosol] + hydrogenphosphate [cytosol]
   Genes: SAG0360_RS113125 and SAG0360_RS113130 and SAG0360_RS113125

217. Glucuronate transport in via proton symport glucuronide-conjugate of 3-methoxy-acetaminophen (GLC3MEACPt2)
   glucuronide-conjugate of 3-methoxy-acetaminophen [extracellular space] + proton [extracellular space] → glucuronide-conjugate of 3-methoxy-acetaminophen [cytosol] + proton [cytosol]

218. glucuronate transport in via proton symport (GLCURt2r)
   D-glucuronate [extracellular space] + proton [extracellular space] ⇌ D-glucuronate [cytosol] + proton [cytosol]

219. D-glucose transport via ABC system (GLCabc), EC 3.6.3.17
   ATP [cytosol] + D-glucose [extracellular space] + Water [cytosol] → ADP [cytosol] + D-glucose [cytosol] + proton [cytosol] + hydrogenphosphate [cytosol]
   Genes: SAG0360_RS113495

220. D-glucose transport via PEP:Pyr PTS (GLCpts)
   D-glucose [extracellular space] + Phosphoenolpyruvate [cytosol] → D-Glucose 6-phosphate [cytosol] + Pyruvate [cytosol]
   Genes: (unknown gene and SAG0360_RS114705 and unknown genes or (SAG0360_RS113655 and SAG0360_RS113655)

221. L-glutamine transport via ABC system (GLNabc), EC 3.6.3.21
   ATP [cytosol] + L-glutamine [extracellular space] + Water [cytosol] → ADP [cytosol] + L-glutamine [cytosol] + proton [cytosol] + hydrogenphosphate [cytosol]
   Genes: 1154951.3.981_24.peg

222. Glucuronate transport in via proton symport Galantamine Glucuronide (GLTMN_GLCt2)
   Galantamine Glucuronide [extracellular space] + proton [extracellular space] → Galantamine Glucuronide [cytosol] + proton [cytosol]

223. beta-glucuronidase reaction product export Galantamine (GLTMNte)
   Galantamine [cytosol] → Galantamine [extracellular space]

224. L-glutamate transport via proton symport, reversible (GLUt2r)
   L-glutamate [extracellular space] + proton [extracellular space] ⇌ L-glutamate [cytosol] + proton [cytosol]

225. Glycyl-L-asparagine transport via ABC system (GLYASNabc)
   ATP [cytosol] + Glycyl-L-asparagine [extracellular space] + Water [cytosol] → ADP [cytosol] + Glycyl-L-asparagine [cytosol] + proton [cytosol] + hydrogenphosphate [cytosol]
   Genes: SAG0360_RS117130 or (SAG0360_RS118215 or SAG0360_RS117120) or (SAG0360_RS118210 or SAG0360_RS117125) or SAG0360_RS117110

226. Glycyl-L-aspartate transport via ABC system (GLYASPabc)
   ATP [cytosol] + Glycyl-L-aspartate [extracellular space] + Water [cytosol] → ADP [cytosol] + Glycyl-L-aspartate [cytosol] + proton [cytosol] + hydrogenphosphate [cytosol]
   Genes: SAG0360_RS117130 or (SAG0360_RS118215 or SAG0360_RS117120) or (SAG0360_RS117125 or SAG0360_RS118210) or SAG0360_RS117110

227. Glycine betaine transport via ABC system (GLYBabc)
   ATP [cytosol] + glycine betaine [extracellular space] + Water [cytosol] → ADP [cytosol] + glycine betaine [cytosol] + proton [cytosol] + hydrogenphosphate [cytosol]
   Genes: (SAG0360_RS113130 and SAG0360_RS113125 and SAG0360_RS113125) or SAG0360_RS115735 or SAG0360_RS0111800 or SAG0360_RS113130

228. Glycine betaine transport via proton symport, reversible (GLYBt2r)
   glycine betaine [extracellular space] + proton [extracellular space] ⇌ glycine betaine [cytosol] + proton [cytosol]
   Genes: SAG0360_RS119990

229. glycerol-3-phosphate transport in via proton symport (GLYC3Pt)
   Glycerol 3-phosphate [extracellular space] + proton [extracellular space] ⇌ Glycerol 3-phosphate [cytosol] + proton [cytosol]
   Genes: SAG0360_RS117875 or WP_000914221.1

230. Gly-Cys ABC transporter (GLYCYSabc)
   ATP [cytosol] + Gly-Cys [extracellular space] + Water [cytosol] → ADP [cytosol] + Gly-Cys [cytosol] + proton [cytosol] + hydrogenphosphate [cytosol]
   Genes: SAG0360_RS117130 or (SAG0360_RS118215 or SAG0360_RS117120) or (SAG0360_RS118210 or SAG0360_RS117125) or SAG0360_RS117110

231. Glycerol Transport via Channel (GLYCt)
   Glycerol [cytosol] ⇌ Glycerol [extracellular space]
   Genes: SAG0360_RS118690 or SAG0360_RS120705 or QOR44_RS01580

232. Glycyl-L-glutamine transport via ABC system (GLYGLNabc)
   ATP [cytosol] + Glycyl-L-glutamine [extracellular space] + Water [cytosol] → ADP [cytosol] + Glycyl-L-glutamine [cytosol] + proton [cytosol] + hydrogenphosphate [cytosol]
   Genes: SAG0360_RS117130 or (SAG0360_RS117120 or SAG0360_RS118215) or (SAG0360_RS118210 or SAG0360_RS117125) or SAG0360_RS117110

233. Glycyl-L-glutamate transport via ABC system (GLYGLUabc)
   ATP [cytosol] + Glycyl-L-glutamate [extracellular space] + Water [cytosol] → ADP [cytosol] + Glycyl-L-glutamate [cytosol] + proton [cytosol] + hydrogenphosphate [cytosol]
   Genes: SAG0360_RS117130 or (SAG0360_RS118215 or SAG0360_RS117120) or (SAG0360_RS118210 or SAG0360_RS117125) or SAG0360_RS117110

234. Transport of Glycylleucine by the Apical Pept1 Amino Acid Transporters (GLYLEUPEPT1tc)
   Glycylleucine [extracellular space] + proton [extracellular space] → Glycylleucine [cytosol] + proton [cytosol]
   Genes: SAG0360_RS117130 or (SAG0360_RS117120 or SAG0360_RS118215) or (SAG0360_RS118210 or SAG0360_RS117125) or SAG0360_RS117110

235. Glycyl-L-methionine transport via ABC system (GLYMETabc)
   ATP [cytosol] + Glycyl-L-methionine [extracellular space] + Water [cytosol] → ADP [cytosol] + Glycyl-L-methionine [cytosol] + proton [cytosol] + hydrogenphosphate [cytosol]
   Genes: SAG0360_RS117130 or (SAG0360_RS117120 or SAG0360_RS118215) or (SAG0360_RS118210 or SAG0360_RS117125) or SAG0360_RS117110

236. Glycyl-L-phenylalanine transport via ABC system (GLYPHEabc)
   ATP [cytosol] + Glycylphenylalanine [extracellular space] + Water [cytosol] → ADP [cytosol] + Glycylphenylalanine [cytosol] + proton [cytosol] + hydrogenphosphate [cytosol]
   Genes: SAG0360_RS117130 or (SAG0360_RS117120 or SAG0360_RS118215) or (SAG0360_RS117125 or SAG0360_RS118210) or SAG0360_RS117110

237. Glycyl-L-proline transport via ABC system (GLYPROabc)
   ATP [cytosol] + Glycylproline [extracellular space] + Water [cytosol] → ADP [cytosol] + Glycylproline [cytosol] + proton [cytosol] + hydrogenphosphate [cytosol]
   Genes: SAG0360_RS117130 or (SAG0360_RS117120 or SAG0360_RS118215) or (SAG0360_RS118210 or SAG0360_RS117125) or SAG0360_RS117110

238. Glycyl-L-tyrosine transport via ABC system (GLYTYRabc)
   ATP [cytosol] + Glycyl-L-tyrosine [extracellular space] + Water [cytosol] → ADP [cytosol] + Glycyl-L-tyrosine [cytosol] + proton [cytosol] + hydrogenphosphate [cytosol]
   Genes: SAG0360_RS117130 or (SAG0360_RS118215 or SAG0360_RS117120) or (SAG0360_RS118210 or SAG0360_RS117125) or SAG0360_RS117110

239. Glucuronate transport in via proton symport Gemfibrozil 1-O-Beta-Glucuronide (GMFL_GLCt2)
   Gemfibrozil 1-O-Beta-Glucuronide [extracellular space] + proton [extracellular space] → Gemfibrozil 1-O-Beta-Glucuronide [cytosol] + proton [cytosol]

240. Glucuronate transport in via proton symport M3 Glucuronide (GMFL_MIII_GLCt2)
   M3 Glucuronide [extracellular space] + proton [extracellular space] → M3 Glucuronide [cytosol] + proton [cytosol]

241. beta-glucuronidase reaction product export Gemfibrozil M3 (Benzoic Acid Metabolite) (GMFL_MIIIte)
   Gemfibrozil M3 (Benzoic Acid Metabolite) [cytosol] → Gemfibrozil M3 (Benzoic Acid Metabolite) [extracellular space]

242. Glucuronate transport in via proton symport M2 Glucuronide (GMFL_MII_GLCt2)
   M2 Glucuronide [extracellular space] + proton [extracellular space] → M2 Glucuronide [cytosol] + proton [cytosol]

243. beta-glucuronidase reaction product export Gemfibrozil M2 (Benzyl Alcohol Metabolite) (GMFL_MIIte)
   Gemfibrozil M2 (Benzyl Alcohol Metabolite) [cytosol] → Gemfibrozil M2 (Benzyl Alcohol Metabolite) [extracellular space]

244. Glucuronate transport in via proton symport M1 Glucuronide (GMFL_MI_GLCt2)
   M1 Glucuronide [extracellular space] + proton [extracellular space] → M1 Glucuronide [cytosol] + proton [cytosol]

245. beta-glucuronidase reaction product export Gemfibrozil M1 (4-Ring Hydroxylated Metabolite) (GMFL_MIte)
   Gemfibrozil M1 (4-Ring Hydroxylated Metabolite) [cytosol] → Gemfibrozil M1 (4-Ring Hydroxylated Metabolite) [extracellular space]

246. beta-glucuronidase reaction product export Gemfibrozil (GMFLte)
   Gemfibrozil [cytosol] → Gemfibrozil [extracellular space]

247. Glucuronate transport in via proton symport glucuronide-thiomethyl-acetaminophen conjugate (GTACMPt2)
   glucuronide-thiomethyl-acetaminophen conjugate [extracellular space] + proton [extracellular space] → glucuronide-thiomethyl-acetaminophen conjugate [cytosol] + proton [cytosol]

248. H2O Transport via Diffusion (H2Ot)
   Water [extracellular space] ⇌ Water [cytosol]

249. Heme transport via ABC system (HEMEti), EC 3.6.3.41
   ATP [cytosol] + Water [cytosol] + Protoheme [extracellular space] → ADP [cytosol] + proton [cytosol] + Protoheme [cytosol] + hydrogenphosphate [cytosol]

250. Mercury (Hg+2) ABC transporter (HG2abc)
   ATP [cytosol] + Water [cytosol] + Hg2+ [cytosol] → ADP [cytosol] + proton [cytosol] + Hg2+ [extracellular space] + hydrogenphosphate [cytosol]
   Genes: SAG0360_RS119425 or SAG0360_RS119415

251. Transport of L-Histidine by Y+ Transporter (HISCAT1)
   L-histidine [cytosol] ⇌ L-histidine [extracellular space]
   Genes: 1154951.3.968_16.peg

252. Hydroxymethylpyrimidine transport via ABC (HMPyrABC)
   4-Amino-5-hydroxymethyl-2-methylpyrimidine [extracellular space] + ATP [cytosol] + Water [cytosol] → 4-Amino-5-hydroxymethyl-2-methylpyrimidine [cytosol] + ADP [cytosol] + proton [cytosol] + hydrogenphosphate [cytosol]
   Genes: 1154951.3.1634_28.peg

253. Glucuronate transport in via proton symport Hesperetin 3 7-Diglucuronide (HST_37_DIGLCt2)
   proton [extracellular space] + Hesperetin 3,7-Diglucuronide [extracellular space] → proton [cytosol] + Hesperetin 3,7-Diglucuronide [cytosol]

254. Glucuronate transport in via proton symport Hesperetin 3-O-Glucuronide 7-Sulfate (HST_3GLC_7St2)
   proton [extracellular space] + Hesperetin 3-O-Glucuronide 7-Sulfate [extracellular space] → proton [cytosol] + Hesperetin 3-O-Glucuronide 7-Sulfate [cytosol]

255. beta-glucuronidase reaction product export Hesperetin 3-O-Sulfate (HST_3_Ste)
   Hesperetin 3-O-Sulfate [cytosol] → Hesperetin 3-O-Sulfate [extracellular space]

256. Glucuronate transport in via proton symport Hesperetin 7-O-Glucuronide 3-Sulfate (HST_7GLC_3St2)
   proton [extracellular space] + Hesperetin 7-O-Glucuronide 3-Sulfate [extracellular space] → proton [cytosol] + Hesperetin 7-O-Glucuronide 3-Sulfate [cytosol]

257. beta-glucuronidase reaction product export Hesperetin 7-O-Sulfate (HST_7_Ste)
   Hesperetin 7-O-Sulfate [cytosol] → Hesperetin 7-O-Sulfate [extracellular space]

258. beta-glucuronidase reaction product export Hesperetin (HSTte)
   Hesperetin [cytosol] → Hesperetin [extracellular space]

259. Glucuronate transport in via proton symport ibuprofen acyl glucuronide (IBUPGLUCt2)
   proton [extracellular space] + ibuprofen acyl glucuronide [extracellular space] → proton [cytosol] + ibuprofen acyl glucuronide [cytosol]

260. beta-glucuronidase reaction product export ibuprofen-S (IBUP_Ste)
   ibuprofen-S [cytosol] → ibuprofen-S [extracellular space]

261. L-isoleucine transport via ABC system (ILEabc)
   ATP [cytosol] + Water [cytosol] + L-isoleucine [extracellular space] → ADP [cytosol] + proton [cytosol] + L-isoleucine [cytosol] + hydrogenphosphate [cytosol]
   Genes: 1154951.3.243_22.peg or 1154951.3.244_23.peg or 1154951.3.245_26.peg or 1154951.3.246_25.peg or 1154951.3.247_24.peg

262. Transport of L-Isoleucine  via Diffusion (ILEtec)
   L-isoleucine [extracellular space] ⇌ L-isoleucine [cytosol]
   Genes: 1154951.3.2214_29.peg

263. L isoleucine transport in via proton symport (ILEt2)
   proton [extracellular space] + L-isoleucine [extracellular space] → proton [cytosol] + L-isoleucine [cytosol]
   Genes: SAG0360_RS116385 or SAG0360_RS120635

264. Transport of L-Isoleucine  via Sodium Symport (ILEt4)
   L-isoleucine [extracellular space] + Sodium [extracellular space] → L-isoleucine [cytosol] + Sodium [cytosol]
   Genes: 1154951.3.439_27.peg

265. Glucuronate transport in via proton symport Indomethacin Glucuronide (IMN_GLCt2)
   proton [extracellular space] + Indomethacin Glucuronide [extracellular space] → proton [cytosol] + Indomethacin Glucuronide [cytosol]

266. beta-glucuronidase reaction product export Indomethacin (IMNte)
   Indomethacin [cytosol] → Indomethacin [extracellular space]

267. Glucuronate transport in via proton symport Indanyl Glucuronide M1 (INV_M1t2)
   proton [extracellular space] + Indanyl Glucuronide M1 [extracellular space] → proton [cytosol] + Indanyl Glucuronide M1 [cytosol]

268. beta-glucuronidase reaction product export Indinavir (INVte)
   Indinavir [cytosol] → Indinavir [extracellular space]

269. Glucuronate transport in via proton symport Isosorbide 5-Mononitrate 2-Beta-D-Glucuronide (ISOSORBIDE_5MN_GLCt2)
   proton [extracellular space] + Isosorbide 5-Mononitrate 2-Beta-D-Glucuronide [extracellular space] → proton [cytosol] + Isosorbide 5-Mononitrate 2-Beta-D-Glucuronide [cytosol]

270. beta-glucuronidase reaction product export Isosorbide 5-Mononitrate (ISOSORBIDE_5MNte)
   Isosorbide 5-Mononitrate [cytosol] → Isosorbide 5-Mononitrate [extracellular space]

271. Glucuronate transport in via proton symport Ketoprofen Glucuronide (KPROFEN_GLCt2)
   proton [extracellular space] + Ketoprofen Glucuronide [extracellular space] → proton [cytosol] + Ketoprofen Glucuronide [cytosol]

272. beta-glucuronidase reaction product export Ketoprofen (2-(3-Benzoylphenyl)Propionic Acid) (KPROFENte)
   Ketoprofen (2-(3-Benzoylphenyl)Propionic Acid) [cytosol] → Ketoprofen (2-(3-Benzoylphenyl)Propionic Acid) [extracellular space]

273. L-leucine transport via ABC system (LEUabc)
   ATP [cytosol] + Water [cytosol] + L-leucine [extracellular space] → ADP [cytosol] + proton [cytosol] + L-leucine [cytosol] + hydrogenphosphate [cytosol]
   Genes: 1154951.3.243_22.peg or 1154951.3.244_23.peg or 1154951.3.245_26.peg or 1154951.3.246_25.peg or 1154951.3.247_24.peg

274. L-leucine reversible transport via proton symport (LEUt2r)
   proton [extracellular space] + L-leucine [extracellular space] ⇌ proton [cytosol] + L-leucine [cytosol]
   Genes: SAG0360_RS116385 or SAG0360_RS120635

275. Transport of L-Leucine via Sodium Symport (LEUt4)
   L-leucine [extracellular space] + Sodium [extracellular space] → L-leucine [cytosol] + Sodium [cytosol]
   Genes: 1154951.3.439_27.peg

276. beta-glucuronidase reaction product export Losartan-E3174/ losartan-M6 (LST4EXPte)
   Losartan-E3174/ losartan-M6 [cytosol] → Losartan-E3174/ losartan-M6 [extracellular space]

277. Glucuronate transport in via proton symport Losartan-N1-glucuronide (LSTN1GLUCt2)
   proton [extracellular space] + Losartan-N1-glucuronide [extracellular space] → proton [cytosol] + Losartan-N1-glucuronide [cytosol]

278. Glucuronate transport in via proton symport Losartan-M4 (glucuronide derivative) (LSTNM4t2)
   proton [extracellular space] + Losartan-M4 (glucuronide derivative) [extracellular space] → proton [cytosol] + Losartan-M4 (glucuronide derivative) [cytosol]

279. Glucuronate transport in via proton symport Losartan-N2-glucuronide / Losartan-M7 (LSTNM7t2)
   proton [extracellular space] + Losartan-N2-glucuronide / Losartan-M7 [extracellular space] → proton [cytosol] + Losartan-N2-glucuronide / Losartan-M7 [cytosol]

280. beta-glucuronidase reaction product export Losartan (LSTNte)
   Losartan [cytosol] → Losartan [extracellular space]

281. L-lysine reversible transport via proton symport (LYSt2r)
   proton [extracellular space] + L-lysine [extracellular space] ⇌ proton [cytosol] + L-lysine [cytosol]
   Genes: 1154951.3.1182_25.peg

282. L-Lactate Reversible Transport via Proton Symport (L_LACt2r)
   proton [extracellular space] + L-lactate [extracellular space] ⇌ proton [cytosol] + L-lactate [cytosol]

283. maltohexaose transport via ABC system (MALTHXabc)
   ATP [cytosol] + Water [cytosol] + Maltohexaose [extracellular space] → ADP [cytosol] + proton [cytosol] + Maltohexaose [cytosol] + hydrogenphosphate [cytosol]
   Genes: SAG0360_RS117900 or SAG0360_RS117905 or SAG0360_RS117895

284. Maltotriose transport via ABC system (MALTTRabc), EC 3.6.3
   ATP [cytosol] + Water [cytosol] + maltotriose [extracellular space] → ADP [cytosol] + proton [cytosol] + maltotriose [cytosol] + hydrogenphosphate [cytosol]
   Genes: SAG0360_RS117900 and unknown gene and SAG0360_RS117905 and SAG0360_RS117895

285. maltose transport via ABC system (MALTabc), EC 3.6.3.19
   ATP [cytosol] + Water [cytosol] + Maltose [extracellular space] → ADP [cytosol] + proton [cytosol] + Maltose [cytosol] + hydrogenphosphate [cytosol]
   Genes: SAG0360_RS113495 or (SAG0360_RS117900 and SAG0360_RS117895 and SAG0360_RS117905)

286. maltose transport via PEP:Pyr PTS (MALTpts)
   Maltose [extracellular space] + Phosphoenolpyruvate [cytosol] → Maltose 6-phosphate [cytosol] + Pyruvate [cytosol]
   Genes: unknown gene and SAG0360_RS114705 and SAG0360_RS113655 and SAG0360_RS113655

287. D-mannose transport via PEP:Pyr PTS (MANpts)
   D-Mannose [extracellular space] + Phosphoenolpyruvate [cytosol] → D-Mannose 6-phosphate [cytosol] + Pyruvate [cytosol]
   Genes: (SAG0360_RS113605 or SAG0360_RS119645) or (unknown gene and SAG0360_RS119655 and SAG0360_RS114705 and SAG0360_RS119655 and SAG0360_RS119650)

288. Glucuronate transport in via proton symport Midazolam-glucuronide (MDZGLCt2)
   proton [extracellular space] + Midazolam-Glucuronide [extracellular space] → proton [cytosol] + Midazolam-Glucuronide [cytosol]

289. Glucuronate transport in via proton symport Midazolam Glucuronide (MDZ_GLCt2)
   proton [extracellular space] + Midazolam Glucuronide [extracellular space] → proton [cytosol] + Midazolam Glucuronide [cytosol]

290. beta-glucuronidase reaction product export Midazolam (MDZte)
   Midazolam [cytosol] → Midazolam [extracellular space]

291. L-methionyl-L-alanine transport via ABC system (METALAabc)
   ATP [cytosol] + Water [cytosol] + L-methionyl-L-alanine [extracellular space] → ADP [cytosol] + proton [cytosol] + L-methionyl-L-alanine [cytosol] + hydrogenphosphate [cytosol]
   Genes: SAG0360_RS117130 or (SAG0360_RS117120 or SAG0360_RS118215) or (SAG0360_RS118210 or SAG0360_RS117125) or SAG0360_RS117110

292. D-methionine transport via ABC system (METDabc)
   ATP [cytosol] + Water [cytosol] + D-Methionine [extracellular space] → ADP [cytosol] + proton [cytosol] + D-Methionine [cytosol] + hydrogenphosphate [cytosol]
   Genes: (SAG0360_RS120645 or SAG0360_RS114475) and (SAG0360_RS114480 or SAG0360_RS120660 or SAG0360_RS120075) and unknown gene

293. L-methionine S-oxide transport via ABC system (METSOX1abc)
   ATP [cytosol] + Water [cytosol] + L-Methionine Sulfoxide [extracellular space] → ADP [cytosol] + proton [cytosol] + L-Methionine Sulfoxide [cytosol] + hydrogenphosphate [cytosol]
   Genes: (SAG0360_RS120645 or SAG0360_RS114475) and (SAG0360_RS114480 or SAG0360_RS120660 or SAG0360_RS120075) and unknown gene

294. L-methionine R-oxide transport via ABC system (METSOX2abc)
   ATP [cytosol] + Water [cytosol] + L-methionine-R-sulfoxide [extracellular space] → ADP [cytosol] + proton [cytosol] + L-methionine-R-sulfoxide [cytosol] + hydrogenphosphate [cytosol]
   Genes: (SAG0360_RS120075 or SAG0360_RS120660 or SAG0360_RS114480) and unknown gene and (SAG0360_RS114475 or SAG0360_RS120645)

295. L-methionine transport via ABC system (METabc)
   ATP [cytosol] + Water [cytosol] + L-methionine [extracellular space] → ADP [cytosol] + proton [cytosol] + L-methionine [cytosol] + hydrogenphosphate [cytosol]
   Genes: 1154951.3.1233_23.peg or 1154951.3.1383_23.peg or 1154951.3.441_26.peg or 1154951.3.443_28.peg or 1154951.3.843_23.peg

296. Glucuronate transport in via proton symport Misonidazole Glucuronide (MISO_GLCt2)
   proton [extracellular space] + Misonidazole Glucuronide [extracellular space] → proton [cytosol] + Misonidazole Glucuronide [cytosol]

297. beta-glucuronidase reaction product export Misonidazole (MISOte)
   Misonidazole [cytosol] → Misonidazole [extracellular space]

298. Menaquinone secretion (menaquinone 7) (MK7te)
   Menaquinone 7 [extracellular space] → Menaquinone 7 [cytosol]

299. mannitol transport via PEP:Pyr PTS (MNLpts)
   D-Mannitol [extracellular space] + Phosphoenolpyruvate [cytosol] → D-Mannitol 1-phosphate [cytosol] + Pyruvate [cytosol]
   Genes: unknown genes and SAG0360_RS114705 and unknown gene

300. manganese transport via ABC system (MNabc), EC 3.6.3.35
   ATP [cytosol] + Water [cytosol] + Mn2+ [extracellular space] → ADP [cytosol] + proton [cytosol] + Mn2+ [cytosol] + hydrogenphosphate [cytosol]
   Genes: SAG0360_RS122120 and SAG0360_RS122125 and SAG0360_RS122115 and unknown gene

301. manganese transport in via proton symport (MNt2)
   proton [extracellular space] + Mn2+ [extracellular space] → proton [cytosol] + Mn2+ [cytosol]
   Genes: SAG0360_RS114330 or SAG0360_RS112100

302. Glucuronate transport in via proton symport Morphine 3-Glucuronide (MRPHN_3GLCt2)
   proton [extracellular space] + Morphine 3-Glucuronide [extracellular space] → proton [cytosol] + Morphine 3-Glucuronide [cytosol]

303. Glucuronate transport in via proton symport Morphine 6-Glucuronide (MRPHN_6GLCt2)
   proton [extracellular space] + Morphine 6-Glucuronide [extracellular space] → proton [cytosol] + Morphine 6-Glucuronide [cytosol]

304. beta-glucuronidase reaction product export Morphine (MRPHNte)
   Morphine [cytosol] → Morphine [extracellular space]

305. Glucuronate transport in via proton symport Metronidazole Beta-D-Glucuronide (MTZ_GLCt2)
   proton [extracellular space] + Metronidazole Beta-D-Glucuronide [extracellular space] → proton [cytosol] + Metronidazole Beta-D-Glucuronide [cytosol]

306. beta-glucuronidase reaction product export Metronidazole (MTZte)
   Metronidazole [cytosol] → Metronidazole [extracellular space]

307. Nicotinic acid transport in via ABC transporter (NACabc)
   ATP [cytosol] + Water [cytosol] + Nicotinate [extracellular space] → ADP [cytosol] + proton [cytosol] + Nicotinate [cytosol] + hydrogenphosphate [cytosol]
   Genes: 1154951.3.471.peg

308. Sodium Proton Antiporter (H:Na Is 1:1) (NAt3_1)
   proton [extracellular space] + Sodium [cytosol] ⇌ proton [cytosol] + Sodium [extracellular space]
   Genes: (SAG0360_RS113320 or SAG0360_RS113815 or WP_000547443.1) or ((SAG0360_RS113815 or SAG0360_RS113320 or WP_000547443.1) and unknown gene)